# Cardiolipin Biosynthesis CL(10:0/i-20:0/i-22:0/i-22:0) (PW184042)

Organism: Homo sapiens
Category: Metabolic

## Reactions among these elements
1. Dihydroxyacetone phosphate + NADH => Glycerol 3-phosphate + NAD; catalysed by Glycerol-3-phosphate dehydrogenase [NAD(+)], cytoplasmic (GPD1)
2. Decanoyl-CoA + Glycerol 3-phosphate => Coenzyme A + LysoPA(10:0/0:0); catalysed by Glycerol-3-phosphate acyltransferase (GPAM), glycerol-3-phosphate acyltransferase
3. LysoPA(10:0/0:0) + Isoeicosanoyl-CoA => Coenzyme A + PA(10:0/i-20:0); catalysed by 1-Acyl-sn-glycerol-3-phosphate acyltransferase epsilon

## Proteins
Glycerol-3-phosphate dehydrogenase [NAD(+)], cytoplasmic (GPD1, P21695); 1-Acyl-sn-glycerol-3-phosphate acyltransferase epsilon (AGPAT5, Q9NUQ2); Phosphatidate cytidylyltransferase 2 (CDS2, O95674); CDP-diacylglycerol--glycerol-3-phosphate 3-phosphatidyltransferase, mitochondrial (PGS1, Q32NB8); Phosphatidylglycerophosphatase and protein-tyrosine phosphatase 1 (PTPMT1, Q8WUK0); Cardiolipin synthase (CRLS1, Q9UJA2); Glycerol-3-phosphate acyltransferase

## Genes in the diagram
GPAM

## Metabolites
CDP-DG(i-22:0/i-22:0); Coenzyme A; Cytidine monophosphate; Cytidine triphosphate; Decanoyl-CoA; Dihydroxyacetone phosphate; Glycerol 3-phosphate; Hydrogen Ion; Isoeicosanoyl-CoA; LysoPA(10:0/0:0); NAD; NADH; PA(10:0/i-20:0); PG(16:0/16:0); Phosphate; Pyrophosphate; Water

## Summary
Cardiolipin (CL) is an important component of the inner mitochondrial membrane where it constitutes about 20% of the total lipid composition. It is essential for the optimal function of numerous enzymes that are involved in mitochondrial energy metabolism (Wikipedia). Cardiolipin biosynthesis occurs mainly in the mitochondria, but there also exists an alternative synthesis route for CDP-diacylglycerol that takes place in the endoplasmic reticulum. This second route may supplement this pathway. All membrane-localized enzymes are coloured dark green in the image. First, dihydroxyacetone phosphate (or glycerone phosphate) from glycolysis is used by the cytosolic enzyme glycerol-3-phosphate dehydrogenase [NAD(+)] to synthesize sn-glycerol 3-phosphate. Second, the mitochondrial outer membrane enzyme glycerol-3-phosphate acyltransferase esterifies an acyl-group to the sn-1 position of sn-glycerol 3-phosphate to form 1-acyl-sn-glycerol 3-phosphate (lysophosphatidic acid or LPA). Third, the enzyme 1-acyl-sn-glycerol-3-phosphate acyltransferase converts LPA into phosphatidic acid (PA or 1,2-diacyl-sn-glycerol 3-phosphate) by esterifying an acyl-group to the sn-2 position of the glycerol backbone. PA is then transferred to the inner mitochondrial membrane to continue cardiolipin synthesis. Fourth, magnesium-dependent phosphatidate cytidylyltransferase catalyzes the conversion of PA into CDP-diacylglycerol. Fifth, CDP-diacylglycerol--glycerol-3-phosphate 3-phosphatidyltransferase synthesizes phosphatidylglycerophosphate (PGP). Sixth, phosphatidylglycerophosphatase and protein-tyrosine phosphatase dephosphorylates PGP to form phosphatidylglycerol (PG). Last, cardiolipin synthase catalyzes the synthesis of cardiolipin by transferring a phosphatidyl group from a second CDP-diacylglycerol to PG. It requires a divalent metal cation cofactor.

## References
PMID 16678169, PMID 21173190, PMID 22409430, PMID 18238778, PMID 16460752